One subsystem of Gonzalez2010_N_pharaonis_metabolism (ankueken/network_reduction_by_balanced_complexes), a genome-scale metabolic model of an organism or community that the file does not name: 26 reactions.
The model file names no subsystems; reactions are grouped by the subsystem or pathway that their identifiers have in BiGG, VMH, KEGG or MetaCyc, so a group may be only a fragment of its pathway.

1. N-Acetyl-L-glutamate-5-semialdehyde:NADP+ 5-oxidoreductase
   NADP+ + Orthophosphate + N-Acetyl-L-glutamate 5-semialdehyde → NADPH + H+ + N-Acetyl-L-glutamate 5-phosphate  (intracellular)

2. N-Acetyl-L-glutamate-5-semialdehyde:NADP+ 5-oxidoreductase
   NADPH + H+ + N-Acetyl-L-glutamate 5-phosphate → NADP+ + Orthophosphate + N-Acetyl-L-glutamate 5-semialdehyde  (intracellular)

3. N2-Acetyl-L-ornithine:2-oxoglutarate aminotransferase
   N-Acetyl-L-glutamate 5-semialdehyde + L-Glutamate → N-Acetylornithine + 2-Oxoglutarate  (intracellular)

4. N2-Acetyl-L-ornithine:2-oxoglutarate aminotransferase
   N-Acetylornithine + 2-Oxoglutarate → N-Acetyl-L-glutamate 5-semialdehyde + L-Glutamate  (intracellular)

5. Acetyl-CoA:L-glutamate N-acetyltransferase
   L-Glutamate + Acetyl-CoA → N-Acetyl-L-glutamate + CoA + H+  (intracellular)

6. ATP:N-acetyl-L-glutamate 5-phosphotransferase
   N-Acetyl-L-glutamate + ATP → ADP + N-Acetyl-L-glutamate 5-phosphate  (intracellular)

7. ATP:N-acetyl-L-glutamate 5-phosphotransferase
   ADP + N-Acetyl-L-glutamate 5-phosphate → N-Acetyl-L-glutamate + ATP  (intracellular)

8. Acetyl-CoA:L-glutamate N-acetyltransferase
   N-Acetyl-L-glutamate + CoA + H+ → L-Glutamate + Acetyl-CoA  (intracellular)

9. ATP:L-glutamate 5-phosphotransferase
   ATP + L-Glutamate → L-Glutamyl 5-phosphate + ADP  (intracellular)

10. L-Glutamate-5-semialdehyde:NADP+ 5-oxidoreductase (phosphorylationg)
   L-Glutamyl 5-phosphate + NADPH + H+ → NADP+ + Orthophosphate + L-Glutamate 5-semialdehyde  (intracellular)

11. -
   L-Glutamate 5-semialdehyde → H2O + (S)-1-Pyrroline-5-carboxylate + H+  (intracellular)

12. L-Proline:NADP+ 5-oxidoreductase
   NADPH + (S)-1-Pyrroline-5-carboxylate + 2 H+ → NADP+ + L-Proline  (intracellular)

13. L-Proline:NADP+ 5-oxidoreductase
   NADP+ + L-Proline → NADPH + (S)-1-Pyrroline-5-carboxylate + 2 H+  (intracellular)

14. L-Proline:NAD+ 5-oxidoreductase
   NADH + (S)-1-Pyrroline-5-carboxylate + 2 H+ → NAD+ + L-Proline  (intracellular)

15. L-Proline:NAD+ 5-oxidoreductase
   NAD+ + L-Proline → NADH + (S)-1-Pyrroline-5-carboxylate + 2 H+  (intracellular)

16. -
   H2O + (S)-1-Pyrroline-5-carboxylate + H+ → L-Glutamate 5-semialdehyde  (intracellular)

17. L-Glutamate-5-semialdehyde:NADP+ 5-oxidoreductase (phosphorylationg)
   NADP+ + Orthophosphate + L-Glutamate 5-semialdehyde → L-Glutamyl 5-phosphate + NADPH + H+  (intracellular)

18. ATP:L-glutamate 5-phosphotransferase
   L-Glutamyl 5-phosphate + ADP → ATP + L-Glutamate  (intracellular)

19. L-Ornithine:2-oxo-acid aminotransferase
   L-Glutamate 5-semialdehyde + L-Glutamate → 2-Oxoglutarate + L-Ornithine  (intracellular)

20. L-Ornithine:2-oxo-acid aminotransferase
   2-Oxoglutarate + L-Ornithine → L-Glutamate 5-semialdehyde + L-Glutamate  (intracellular)

21. L-Ornithine ammonia-lyase(cyclizing)
   L-Ornithine → NH3 + L-Proline + H+  (intracellular)

22. L-Ornithine ammonia-lyase(cyclizing)
   NH3 + L-Proline + H+ → L-Ornithine  (intracellular)

23. Carbamoyl-phosphate:L-ornithine carbamoyltransferase
   Carbamoyl phosphate + L-Ornithine → Orthophosphate + L-Citrulline + H+  (intracellular)

24. Carbamoyl-phosphate:L-ornithine carbamoyltransferase
   Orthophosphate + L-Citrulline + H+ → Carbamoyl phosphate + L-Ornithine  (intracellular)

25. N2-Acetyl-L-ornithine amidohydrolase
   Acetate + L-Ornithine → H2O + N-Acetylornithine  (intracellular)

26. N2-Acetyl-L-ornithine amidohydrolase
   H2O + N-Acetylornithine → Acetate + L-Ornithine  (intracellular)

Subsystem: Arginine and proline metabolism